1496.2544.PATRIC.KEGGprot.bhi (csbl/cdifficile_diet_interactions): Arginine and proline metabolism
Organism: an organism or community that the file does not name
23 reactions and 44 genes.
The model file names no subsystems; reactions are grouped by the subsystem or pathway that their identifiers have in BiGG, VMH, KEGG or MetaCyc, so a group may be only a fragment of its pathway.
Identifiers like cdf:CD630_32440 are KEGG genes, often of other species, which seem to stand in for this genome's matching genes.

1. 5-Aminopentanoate:lipoate oxidoreductase (cyclizing), EC 1.21.4.1
   (R)-Lipoic acid + 5-Aminopentanoate <-> D-Proline + Dihydrolipoate  (cytosol)
   Genes: cdf:CD630_32440 or toc:Toce_1683 or aft:BBF96_15365 or deu:DBW_0111 or cdc:CD196_0399 or toc:Toce_1679 or ccha:ELD05_12230 or cdf:CD630_32410 or btp:D805_1400

2. 4-Guanidinobutanamide amidohydrolase, EC 3.5.1.4
   4-Guanidinobutanamide + H2O -> 4-Guanidinobutanoate + NH3  (cytosol)
   Genes: lagg:B0E33_10030 or fbt:D770_25305

3. Atp:L-Arginine Nomega-Phosphotransferase, EC 2.7.3.3
   ATP + L-Arginine <-> Phosphoarginine + ADP + H+  (cytosol)
   Genes: nsa:Nitsa_0767

4. Agmatinase, EC 3.5.3.11
   Agmatine + H2O -> Urea + Putrescine  (cytosol)
   Genes: cdf:CD630_08910

5. Acetyl-Coa:Putrescine N-Acetyltransferase, EC 2.3.1.57
   Putrescine + Acetyl-CoA -> N-Acetylputrescine + CoA + H+  (cytosol)
   Genes: cdc:CD196_1072 or bmyc:DJ92_5606 or erd:G7062_03840 or fno:Fnod_1206 or cbe:Cbei_0012

6. L-erythro-4-Hydroxyglutamate:2-oxoglutarate aminotransferase, EC 2.6.1.1, 2.6.1.23
   (2S,4R)-2-amino-4-hydroxypentanedioate + 2-Oxoglutarate <-> (2R)-2-hydroxy-4-oxopentanedioate + L-Glutamate  (cytosol)
   Genes: cdf:CD630_01070 or pdc:CDIF630_03092 or cdf:CD630_13390

7. Amino-Acid N-Acetyltransferase, EC 2.3.1.1
   Acetyl-CoA + L-Glutamate -> N-Acetyl-L-glutamate + CoA + H+  (cytosol)
   Genes: mfz:AOB57_009545 or cdc:CD196_1903 or dsy:DSY1415 or csr:Cspa_c42080

8. 2-N-acetyl-L-ornithine:L-glutamate N-acetyltransferase, EC 2.3.1.35
   N-Acetylornithine + L-Glutamate <-> Ornithine + N-Acetyl-L-glutamate  (cytosol)
   Genes: cdc:CD196_1903

9. Carbamoyl-phosphate:L-ornithine carbamoyltransferase, EC 2.1.3.3
   Ornithine + Carbamoylphosphate -> Citrulline + Phosphate + H+  (cytosol)
   Genes: cdc:CD196_1900 or csci:HDCHBGLK_00892

10. N-acetyl-L-citrulline amidohydrolase, EC 3.5.1.16
   N-Acetyl-L-citrulline + H2O <-> Acetate + Citrulline  (cytosol)
   Genes: cdc:CD196_0319

11. 2-N-acetyl-L-ornithine amidohydrolase, EC 3.5.1.14, 3.5.1.16
   H2O + N-Acetylornithine <-> Acetate + Ornithine  (cytosol)
   Genes: cdc:CD196_0319

12. Ornithine Decarboxylase, EC 4.1.1.17
   Ornithine + H+ -> CO2 + Putrescine  (cytosol)
   Genes: nsh:GXM_10276

13. L-Ornithine Ammonia-Lyase (Cyclizing; L-Proline-Forming), EC 4.3.1.12
   Ornithine -> L-Proline + NH3  (cytosol)
   Genes: cdc:CD196_0484

14. 1-pyrroline-5-carboxylate reductase, EC 1.5.1.2
   L-Proline + NADP <-> 1-Pyrroline-5-carboxylate + NADPH + 2 H+  (cytosol)
   Genes: cdc:CD196_1368 or cdc:CD196_3096 or tphg:FUT81_06700 or fpla:A4U99_07255

15. 1-pyrroline-5-carboxylate reductase, EC 1.5.1.2
   NAD + L-Proline <-> NADH + 2 H+ + 1-Pyrroline-5-carboxylate  (cytosol)
   Genes: cdc:CD196_1368 or cdc:CD196_3096 or tphg:FUT81_06700 or fpla:A4U99_07255

16. Proline Racemase, EC 5.1.1.4
   L-Proline -> D-Proline  (cytosol)
   Genes: cdf:CD630_32370 or apra:G3A50_21160

17. Creatinine amidohydrolase, EC 3.5.2.10
   Creatinine + H2O <-> Creatine  (cytosol)
   Genes: crs:FQB35_12790

18. rxn05124, EC 1.4.3.-, 1.4.3.M3
   gamma-L-Glutamylputrescine + H2O + O2 -> gamma-glutamyl-gamma-butyraldehyde + NH3 + H2O2  (cytosol)
   Genes: btt:HD73_0482 or bcoh:BC6307_06830

19. Urea-1-carboxylate amidohydrolase, EC 3.5.1.54
   Allophanate + H2O + 3 H+ -> 2 CO2 + 2 NH3  (cytosol)
   Genes: ndp:E2C04_14660 or rle:pRL100433

20. Creatinine iminohydrolase, EC 3.5.4.1, 3.5.4.21
   H2O + H+ + Creatinine <-> N-Methylhydantoin + NH3  (cytosol)
   Genes: loki:Lokiarch_40350

21. N-Methylimidazolidine-2,4-dione amidohydrolase (ATP-hydrolysing), EC 3.5.2.14
   2 H2O + ATP + N-Methylhydantoin -> N-Carbamoylsarcosine + ADP + Phosphate + 2 H+  (cytosol)
   Genes: erf:FIU90_14340

22. N4-Acetylaminobutanal:NAD+ oxidoreductase, EC 1.2.1.3
   N4-Acetylaminobutanal + H2O + NAD <-> 4-Acetamidobutanoate + NADH + 2 H+  (cytosol)
   Genes: cdc:CD196_2070

23. 4-Aminobutyraldehyde:NAD+ oxidoreductase, EC 1.2.1.3
   4-Aminobutanal + H2O + NADP <-> NADPH + 2 H+ + GABA  (cytosol)
   Genes: cdc:CD196_2070

Genes: cdf:CD630_32440, toc:Toce_1683, aft:BBF96_15365, deu:DBW_0111, cdc:CD196_0399, toc:Toce_1679, ccha:ELD05_12230, cdf:CD630_32410, btp:D805_1400, cdc:CD196_1072, bmyc:DJ92_5606, erd:G7062_03840, fno:Fnod_1206, cbe:Cbei_0012, cdc:CD196_1368, cdc:CD196_3096, tphg:FUT81_06700, fpla:A4U99_07255, lagg:B0E33_10030, fbt:D770_25305, nsa:Nitsa_0767, cdf:CD630_08910, cdc:CD196_1900, csci:HDCHBGLK_00892, cdf:CD630_01070, pdc:CDIF630_03092, cdf:CD630_13390, mfz:AOB57_009545, cdc:CD196_1903, dsy:DSY1415, csr:Cspa_c42080, nsh:GXM_10276, cdc:CD196_0484, crs:FQB35_12790, btt:HD73_0482, bcoh:BC6307_06830, ndp:E2C04_14660, rle:pRL100433, cdf:CD630_32370, apra:G3A50_21160, loki:Lokiarch_40350, erf:FIU90_14340, cdc:CD196_0319, cdc:CD196_2070